Cysteine and methionine metabolism in Streptobacillus moniliformis
Subsystem of 34105.52 (emmamglass/PATHGENN), a genome-scale metabolic model of Streptobacillus moniliformis. It holds 12 reactions and 20 genes.
The model file names no subsystems; reactions are grouped by the subsystem or pathway that their identifiers have in BiGG, VMH, KEGG or MetaCyc, so a group may be only a fragment of its pathway.
Identifiers like smf:Smon_0985 are KEGG genes, often of other species, which seem to stand in for this genome's matching genes.

reaction | equation | compartment | EC | gene rule | PMID
3-Mercaptolactate:NAD+ oxidoreductase | 3-Mercaptolactate + NAD <-> NADH + H+ + Mercaptopyruvate | cytosol | 1.1.1.27 | smf:Smon_0985 | -
CGT | Mercaptopyruvate + L-Glutamate <-> 2-Oxoglutarate + L-Cysteine | cytosol | 2.6.1.1, 2.6.1.3 | smf:Smon_0549 | -
L-Cysteate:2-oxoglutarate aminotransferase | L-Cysteate + 2-Oxoglutarate <-> 3-Sulfopyruvate + L-Glutamate | cytosol | 2.6.1.1 | smf:Smon_0549 | -
3-Sulfino-L-Alanine:2-Oxoglutarate Aminotransferase | 3-Sulfinoalanine + 2-Oxoglutarate <-> 3-Sulfinopyruvate + L-Glutamate | cytosol | 2.6.1.1 | smf:Smon_0549 | -
L-Cysteine Hydrogen-Sulfide-Lyase (Deaminating; Pyruvate-Forming) | H2O + L-Cysteine -> NH3 + Pyruvate + H+ + H2S | cytosol | 4.1.99.1, 4.4.1.1, 4.4.1.28 | smf:Smon_1347 | -
L-Cystine L-Cysteine-Lyase (Deaminating) | L-Cystine + H2O <-> Thiocysteine + NH3 + Pyruvate | cytosol | 4.4.1.1, 4.4.1.8 | smf:Smon_1347 | -
Beta-cystathionase | (2R)-2-azaniumyl-4-{[(2R)-2-azaniumyl-2-carboxylatoethyl]sulfanyl}butanoate + H2O -> Homocysteine + NH3 + Pyruvate | cytosol | 4.4.1.8 | smf:Smon_1347 | -
5'-methylthioadenosine nucleosidase | 5-Methylthioadenosine + H2O <-> 5-Methylthio-D-ribose + Adenine | cytosol | 3.2.2.16, 3.2.2.9 | smf:Smon_0828 | -
S-Adenosyl-L-homocysteine homocysteinylribohydrolase | H2O + S-Adenosyl-homocysteine <-> S-Ribosylhomocysteine + Adenine | cytosol | 3.2.2.9 | smf:Smon_0828 | -
Methionine Adenosyltransferase | H2O + ATP + L-Methionine -> Phosphate + PPi + S-Adenosyl-L-methionine + H+ | cytosol | 2.5.1.6 | smf:Smon_0415 | -
DNA (cytosine-5-)-methyltransferase | DNA cytosine + S-Adenosyl-L-methionine <-> DNA 5-methylcytosine + S-Adenosyl-homocysteine + H+ | cytosol | 2.1.1.37 | btk:BT9727_0841 or esu:EUS_06770 or smf:Smon_0060 or echg:FY206_05140 or sba:Sulba_1800 or mbh:MMB_0688 or phar:NCTC13077_01306 or ere:EUBREC_0628 or smf:Smon_0160 or smf:Smon_1245 or mani:DP067_03585 or blau:DQQ01_14690 or amij:EQM06_00700 or tped:TPE_0406 | -
L-methionine:oxidized-thioredoxin S-oxidoreductase | H2O + L-Methionine + trdox <-> L-Methionine S-oxide + trdrd | cytosol | 1.8.4.13, 1.8.4.14 | smf:Smon_1212 | -

Genes: btk:BT9727_0841, esu:EUS_06770, smf:Smon_0060, echg:FY206_05140, sba:Sulba_1800, mbh:MMB_0688, phar:NCTC13077_01306, ere:EUBREC_0628, smf:Smon_0160, smf:Smon_1245, mani:DP067_03585, blau:DQQ01_14690, amij:EQM06_00700, tped:TPE_0406, smf:Smon_0549, smf:Smon_0985, smf:Smon_1347, smf:Smon_0828, smf:Smon_0415, smf:Smon_1212